GCA_023347275.1 (dienerlab/2026_strain_course): NAD de novo biosynthesis I (from aspartate)
Organism: an organism or community that the file does not name
5 reactions and 2 genes.

1. deamido-NAD+:ammonia ligase (AMP-forming) (rxn00138_c0), EC 6.3.5.1
   ATP + NH3 + Deamido-NAD -> PPi + 2 H+ + AMP + NAD  (cytosol)
   Genes: CP094468_1_1822

2. Deamido-NAD+:L-glutamine amido-ligase (AMP-forming) (rxn00190_c0), EC 6.3.5.1
   H2O + ATP + L-Glutamine + Deamido-NAD -> PPi + 2 H+ + L-Glutamate + AMP + NAD  (cytosol)
   Genes: CP094468_1_1822

3. L-Aspartic acid:oxygen oxidoreductase (deaminating) (rxn00262_c0), EC 1.4.3.16
   H2O + O2 + L-Aspartate -> H2O2 + NH3 + Oxaloacetate  (cytosol)
   Genes: CP094468_1_590

4. L-aspartate:oxygen oxidoreductase (rxn00338_c0), EC 1.4.3.16
   O2 + L-Aspartate -> H+ + H2O2 + Iminoaspartate  (cytosol)
   Genes: CP094468_1_590

5. L-aspartate : fumarate oxidoreductase (deaminating) (rxn08168_c0), EC 1.4.3.16
   L-Aspartate + Fumarate -> H+ + Iminoaspartate + Succinate  (cytosol)
   Genes: CP094468_1_590

Genes: CP094468_1_1822, CP094468_1_590